M_pneumoniae_iJW145 (ankueken/SCC): Reactions with no subsystem (part 2 of 5)
Organism: Mycoplasmoides pneumoniae M129
1390 reactions and 258 genes.

241. ATP:deoxyguanosine 5'-phosphotransferase_k2 (RR03808_k2_rev)
   H+ + ADP + dGMP + Enzyme_GPR_192 => Enzyme_GPR_192_complex
   Genes: MPN386

242. ATP:deoxycitidine 5'-phosphotransferase_k1 (IR00911_k1_rev)
   Enzyme_GPR_192_complex => ATP + Deoxycytidine + Enzyme_GPR_192
   Genes: MPN386

243. Enzyme_GPR_192_Import_Export
   Enzyme_GPR_192 =>
   Genes: unknown gene

244. ATP:deoxycitidine 5'-phosphotransferase_k2 (IR00911_k2)
   Enzyme_GPR_192_complex => H+ + dCMP + ADP + Enzyme_GPR_192
   Genes: MPN386

245. ATP:dCMP phosphotransferase_k1 (RR00910_k1)
   dCMP + ATP + Enzyme_GPR_204 => Enzyme_GPR_204_complex
   Genes: MPN476

246. ATP:dCMP phosphotransferase_k1 (RR00910_k1_rev)
   Enzyme_GPR_204_complex => dCMP + ATP + Enzyme_GPR_204
   Genes: MPN476

247. 2'-Deoxycytidine 5'-monophosphate phosphohydrolase_k1 (IR00909_k1)
   dCMP + H2O + Enzyme_GPR_21 => Enzyme_GPR_21_complex
   Genes: Empty_grRule_117

248. 2'-Deoxycytidine 5'-monophosphate phosphohydrolase_k1 (IR00909_k1_rev)
   Enzyme_GPR_21_complex => dCMP + H2O + Enzyme_GPR_21
   Genes: Empty_grRule_117

249. Enzyme_GPR_21_Import_Export
   Enzyme_GPR_21 =>
   Genes: unknown gene

250. 2'-Deoxycytidine 5'-monophosphate phosphohydrolase_k2 (IR00909_k2)
   Enzyme_GPR_21_complex => Deoxycytidine + Orthophosphate + Enzyme_GPR_21
   Genes: Empty_grRule_117

251. ATP:dCMP phosphotransferase_k2 (RR00910_k2_rev)
   ADP + dCDP + Enzyme_GPR_204 => Enzyme_GPR_204_complex
   Genes: MPN476

252. ATP:dCMP phosphotransferase_k2 (RR00910_k2)
   Enzyme_GPR_204_complex => ADP + dCDP + Enzyme_GPR_204
   Genes: MPN476

253. pyruvate kinase 3_k1 (IR09792_k1)
   H+ + dCDP + Phosphoenolpyruvate + Enzyme_GPR_181 => Enzyme_GPR_181_complex
   Genes: MPN303

254. GTP:pyruvate O2-phosphotransferase (R)_k1 (IR07938_k1_rev)
   Enzyme_GPR_181_complex => GDP + H+ + Phosphoenolpyruvate + Enzyme_GPR_181
   Genes: MPN303

255. 2-Phospho-D-glycerate hydro-lyase_k2 (RR00362_k2_rev)
   H2O + Phosphoenolpyruvate + Enzyme_GPR_224 => Enzyme_GPR_224_complex
   Genes: MPN606

256. 2-Phospho-D-glycerate hydro-lyase_k1 (RR00362_k1_rev)
   Enzyme_GPR_224_complex => 2-Phospho-D-glycerate + Enzyme_GPR_224
   Genes: MPN606

257. 2-Phospho-D-glycerate 2,3-phosphomutase_k1 (RR03681_k1)
   2-Phospho-D-glycerate + Enzyme_GPR_227 => Enzyme_GPR_227_complex
   Genes: MPN628

258. 2-Phospho-D-glycerate 2,3-phosphomutase_k1 (RR03681_k1_rev)
   Enzyme_GPR_227_complex => 2-Phospho-D-glycerate + Enzyme_GPR_227
   Genes: MPN628

259. 2-Phospho-D-glycerate hydro-lyase_k1 (RR00362_k1)
   2-Phospho-D-glycerate + Enzyme_GPR_224 => Enzyme_GPR_224_complex
   Genes: MPN606

260. 2-Phospho-D-glycerate hydro-lyase_k2 (RR00362_k2)
   Enzyme_GPR_224_complex => H2O + Phosphoenolpyruvate + Enzyme_GPR_224
   Genes: MPN606

261. GTP:pyruvate O2-phosphotransferase (R)_k1 (IR07938_k1)
   GDP + H+ + Phosphoenolpyruvate + Enzyme_GPR_181 => Enzyme_GPR_181_complex
   Genes: MPN303

262. GTP:pyruvate O2-phosphotransferase (R)_k2 (IR07938_k2)
   Enzyme_GPR_181_complex => Pyruvate + GTP + Enzyme_GPR_181
   Genes: MPN303

263. (S)-Lactate:NAD+ oxidoreductase_k2 (RR00404_k2_rev)
   Pyruvate + H+ + NADH + Enzyme_GPR_233 => Enzyme_GPR_233_complex
   Genes: MPN674

264. (S)-Lactate:NAD+ oxidoreductase_k1 (RR00404_k1_rev)
   Enzyme_GPR_233_complex => (S)-Lactate + NAD+ + Enzyme_GPR_233
   Genes: MPN674

265. (S)-Lactate:NAD+ oxidoreductase_k1 (RR00404_k1)
   (S)-Lactate + NAD+ + Enzyme_GPR_233 => Enzyme_GPR_233_complex
   Genes: MPN674

266. (S)-Lactate:NAD+ oxidoreductase_k2 (RR00404_k2)
   Enzyme_GPR_233_complex => Pyruvate + H+ + NADH + Enzyme_GPR_233
   Genes: MPN674

267. Pyruvate:lipoamide 2-oxidoreductase(decarboxylating andacceptor-acetylating)_k1 (IR00932_k1)
   Pyruvate + H+ + Lipoamide + Enzyme_GPR_195 => Enzyme_GPR_195_complex
   Genes: MPN392 and MPN393

268. Pyruvate:lipoamide 2-oxidoreductase(decarboxylating andacceptor-acetylating)_k1 (IR00932_k1_rev)
   Enzyme_GPR_195_complex => Pyruvate + H+ + Lipoamide + Enzyme_GPR_195
   Genes: MPN392 and MPN393

269. 2-oxoglutarate dehydrogenase, lipoamidedehydrogenase compone_k2 (RR09342_k2_rev)
   H+ + Lipoamide + NADH + Enzyme_GPR_193 => Enzyme_GPR_193_complex
   Genes: MPN390

270. 2-oxoglutarate dehydrogenase, lipoamidedehydrogenase compone_k1 (RR09342_k1_rev)
   Enzyme_GPR_193_complex => Dihydrolipoamide + NAD+ + Enzyme_GPR_193
   Genes: MPN390

271. 2-oxoglutarate dehydrogenase, lipoamidedehydrogenase compone_k1 (RR09342_k1)
   Dihydrolipoamide + NAD+ + Enzyme_GPR_193 => Enzyme_GPR_193_complex
   Genes: MPN390

272. 2-oxoglutarate dehydrogenase, lipoamidedehydrogenase compone_k2 (RR09342_k2)
   Enzyme_GPR_193_complex => H+ + Lipoamide + NADH + Enzyme_GPR_193
   Genes: MPN390

273. Enzyme_GPR_193_Import_Export
   Enzyme_GPR_193 =>
   Genes: unknown gene

274. Acetyl-CoA:dihydrolipoamide S-acetyltransferase_k1 (RR01487_k1)
   Dihydrolipoamide + Acetyl-CoA + Enzyme_GPR_194 => Enzyme_GPR_194_complex
   Genes: MPN391

275. Acetyl-CoA:dihydrolipoamide S-acetyltransferase_k1 (RR01487_k1_rev)
   Enzyme_GPR_194_complex => Dihydrolipoamide + Acetyl-CoA + Enzyme_GPR_194
   Genes: MPN391

276. Acetaldehyde:NAD+ oxidoreductase (CoA-acetylating)_k2 (RR03544_k2_rev)
   H+ + Acetyl-CoA + NADH + Enzyme_GPR_220 => Enzyme_GPR_220_complex
   Genes: MPN564

277. Acetaldehyde:NAD+ oxidoreductase (CoA-acetylating)_k1 (RR03544_k1_rev)
   Enzyme_GPR_220_complex => Acetaldehyde + CoA + NAD+ + Enzyme_GPR_220
   Genes: MPN564

278. Acetaldehyde:NAD+ oxidoreductase (CoA-acetylating)_k1 (RR03544_k1)
   Acetaldehyde + CoA + NAD+ + Enzyme_GPR_220 => Enzyme_GPR_220_complex
   Genes: MPN564

279. Acetaldehyde:NAD+ oxidoreductase (CoA-acetylating)_k2 (RR03544_k2)
   Enzyme_GPR_220_complex => H+ + Acetyl-CoA + NADH + Enzyme_GPR_220
   Genes: MPN564

280. Acetyl-CoA:orthophosphate acetyltransferase_k1 (RR03546_k1)
   Acetyl-CoA + Orthophosphate + Enzyme_GPR_200 => Enzyme_GPR_200_complex
   Genes: MPN428

281. Acetyl-CoA:orthophosphate acetyltransferase_k1 (RR03546_k1_rev)
   Enzyme_GPR_200_complex => Acetyl-CoA + Orthophosphate + Enzyme_GPR_200
   Genes: MPN428

282. Acetyl-CoA:orthophosphate acetyltransferase_k2 (RR03546_k2_rev)
   CoA + Acetyl phosphate + Enzyme_GPR_200 => Enzyme_GPR_200_complex
   Genes: MPN428

283. Acetyl-CoA:orthophosphate acetyltransferase_k2 (RR03546_k2)
   Enzyme_GPR_200_complex => CoA + Acetyl phosphate + Enzyme_GPR_200
   Genes: MPN428

284. ATP:acetate phosphotransferase_k2 (RR00157_k2_rev)
   ADP + Acetyl phosphate + Enzyme_GPR_212 => Enzyme_GPR_212_complex
   Genes: MPN533

285. ATP:acetate phosphotransferase_k1 (RR00157_k1_rev)
   Enzyme_GPR_212_complex => Acetate + ATP + Enzyme_GPR_212
   Genes: MPN533

286. ATP:acetate phosphotransferase_k1 (RR00157_k1)
   Acetate + ATP + Enzyme_GPR_212 => Enzyme_GPR_212_complex
   Genes: MPN533

287. ATP:acetate phosphotransferase_k2 (RR00157_k2)
   Enzyme_GPR_212_complex => ADP + Acetyl phosphate + Enzyme_GPR_212
   Genes: MPN533

288. Enzyme_GPR_212_Import_Export
   Enzyme_GPR_212 =>
   Genes: unknown gene

289. Acetate export (Mpn)_k1 (IR09888_k1)
   Acetate + H+ + Enzyme_GPR_39 => Enzyme_GPR_39_complex
   Genes: Empty_grRule_133

290. Acetate export (Mpn)_k1 (IR09888_k1_rev)
   Enzyme_GPR_39_complex => Acetate + H+ + Enzyme_GPR_39
   Genes: Empty_grRule_133

291. Enzyme_GPR_39_Import_Export
   Enzyme_GPR_39 =>
   Genes: unknown gene

292. Acetate export (Mpn)_k2 (IR09888_k2)
   Enzyme_GPR_39_complex => Acetate[e] + H+[e] + Enzyme_GPR_39
   Genes: Empty_grRule_133

293. SINK: Acetate[e]_k1 (IR08996_k1)
   Acetate[e] + Enzyme_GPR_20 => Enzyme_GPR_20_complex
   Genes: Empty_grRule_116

294. SINK: Acetate[e]_k1 (IR08996_k1_rev)
   Enzyme_GPR_20_complex => Acetate[e] + Enzyme_GPR_20
   Genes: Empty_grRule_116

295. Enzyme_GPR_20_Import_Export
   Enzyme_GPR_20 =>
   Genes: unknown gene

296. SINK: Acetate[e]_k2 (IR08996_k2)
   Enzyme_GPR_20_complex => Enzyme_GPR_20
   Genes: Empty_grRule_116

297. Enzyme_GPR_200_Import_Export
   Enzyme_GPR_200 =>
   Genes: unknown gene

298. Enzyme_GPR_220_Import_Export
   Enzyme_GPR_220 =>
   Genes: unknown gene

299. Acetyl-CoA:dihydrolipoamide S-acetyltransferase_k2 (RR01487_k2_rev)
   CoA + S-Acetyldihydrolipoamide + Enzyme_GPR_194 => Enzyme_GPR_194_complex
   Genes: MPN391

300. Acetyl-CoA:dihydrolipoamide S-acetyltransferase_k2 (RR01487_k2)
   Enzyme_GPR_194_complex => CoA + S-Acetyldihydrolipoamide + Enzyme_GPR_194
   Genes: MPN391

301. Enzyme_GPR_194_Import_Export
   Enzyme_GPR_194 =>
   Genes: unknown gene

302. Enzyme_GPR_195_Import_Export
   Enzyme_GPR_195 =>
   Genes: unknown gene

303. Pyruvate:lipoamide 2-oxidoreductase(decarboxylating andacceptor-acetylating)_k2 (IR00932_k2)
   Enzyme_GPR_195_complex => CO2 + S-Acetyldihydrolipoamide + Enzyme_GPR_195
   Genes: MPN392 and MPN393

304. Enzyme_GPR_233_Import_Export
   Enzyme_GPR_233 =>
   Genes: unknown gene

305. Lactate export (Mpn)_k1 (IR09886_k1)
   H+ + (S)-Lactate + Enzyme_GPR_112 => Enzyme_GPR_112_complex
   Genes: Empty_grRule_74

306. Lactate export (Mpn)_k1 (IR09886_k1_rev)
   Enzyme_GPR_112_complex => H+ + (S)-Lactate + Enzyme_GPR_112
   Genes: Empty_grRule_74

307. Enzyme_GPR_112_Import_Export
   Enzyme_GPR_112 =>
   Genes: unknown gene

308. Lactate export (Mpn)_k2 (IR09886_k2)
   Enzyme_GPR_112_complex => H+[e] + (S)-Lactate[e] + Enzyme_GPR_112
   Genes: Empty_grRule_74

309. SINK: (S)-Lactate[e]_k1 (IR09505_k1)
   (S)-Lactate[e] + Enzyme_GPR_34 => Enzyme_GPR_34_complex
   Genes: Empty_grRule_129

310. SINK: (S)-Lactate[e]_k1 (IR09505_k1_rev)
   Enzyme_GPR_34_complex => (S)-Lactate[e] + Enzyme_GPR_34
   Genes: Empty_grRule_129

311. Enzyme_GPR_34_Import_Export
   Enzyme_GPR_34 =>
   Genes: unknown gene

312. SINK: (S)-Lactate[e]_k2 (IR09505_k2)
   Enzyme_GPR_34_complex => Enzyme_GPR_34
   Genes: Empty_grRule_129

313. ATP:pyruvate O2-phosphotransferase (R)_k1 (IR07898_k1)
   H+ + ADP + Phosphoenolpyruvate + Enzyme_GPR_181 => Enzyme_GPR_181_complex
   Genes: MPN303

314. ATP:pyruvate O2-phosphotransferase (R)_k1 (IR07898_k1_rev)
   Enzyme_GPR_181_complex => H+ + ADP + Phosphoenolpyruvate + Enzyme_GPR_181
   Genes: MPN303

315. CTP:pyruvate O2-phosphotransferase (R)_k1 (IR04690_k1)
   H+ + Phosphoenolpyruvate + CDP + Enzyme_GPR_181 => Enzyme_GPR_181_complex
   Genes: MPN303

316. ATP:pyruvate O2-phosphotransferase (R)_k2 (IR07898_k2)
   Enzyme_GPR_181_complex => Pyruvate + ATP + Enzyme_GPR_181
   Genes: MPN303

317. dGTP:pyruvate O2-phosphotransferase (R)_k1 (IR05416_k1)
   H+ + dGDP + Phosphoenolpyruvate + Enzyme_GPR_181 => Enzyme_GPR_181_complex
   Genes: MPN303

318. CTP:pyruvate O2-phosphotransferase (R)_k1 (IR04690_k1_rev)
   Enzyme_GPR_181_complex => H+ + Phosphoenolpyruvate + CDP + Enzyme_GPR_181
   Genes: MPN303

319. UTP:pyruvate O2-phosphotransferase (R)_k1 (IR04740_k1)
   H+ + UDP + Phosphoenolpyruvate + Enzyme_GPR_181 => Enzyme_GPR_181_complex
   Genes: MPN303

320. CTP:pyruvate O2-phosphotransferase (R)_k2 (IR04690_k2)
   Enzyme_GPR_181_complex => Pyruvate + CTP + Enzyme_GPR_181
   Genes: MPN303

321. pyruvate kinase 4_k1 (IR09793_k1)
   H+ + dTDP + Phosphoenolpyruvate + Enzyme_GPR_181 => Enzyme_GPR_181_complex
   Genes: MPN303

322. pyruvate kinase 3_k1 (IR09792_k1_rev)
   Enzyme_GPR_181_complex => H+ + dCDP + Phosphoenolpyruvate + Enzyme_GPR_181
   Genes: MPN303

323. GLCpts_k1 (IR08828_k1)
   D-Glucose[e] + Phosphoenolpyruvate + Enzyme_GPR_226 => Enzyme_GPR_226_complex
   Genes: MPN627 and MPN207

324. GLCpts_k1 (IR08828_k1_rev)
   Enzyme_GPR_226_complex => D-Glucose[e] + Phosphoenolpyruvate + Enzyme_GPR_226
   Genes: MPN627 and MPN207

325. dATP:pyruvate O2-phosphotransferase (R)_k1 (IR07969_k1)
   H+ + dADP + Phosphoenolpyruvate + Enzyme_GPR_181 => Enzyme_GPR_181_complex
   Genes: MPN303

326. pyruvate kinase 3_k2 (IR09792_k2)
   Enzyme_GPR_181_complex => Pyruvate + dCTP + Enzyme_GPR_181
   Genes: MPN303

327. DNA synthesis (Mpn)_k1 (IR09861_k1)
   20 dGTP + 140 ATP + 30 dTTP + 20 dCTP + 30 dATP + 140 H2O + Enzyme_GPR_146 => Enzyme_GPR_146_complex
   Genes: MPN034 and MPN378

328. DNA synthesis (Mpn)_k1 (IR09861_k1_rev)
   Enzyme_GPR_146_complex => 20 dGTP + 140 ATP + 30 dTTP + 20 dCTP + 30 dATP + 140 H2O + Enzyme_GPR_146
   Genes: MPN034 and MPN378

329. dATP:3-phospho-D-glycerate 1-phosphotransferase_k1 (RR09795_k1)
   3-Phospho-D-glycerate + dATP + Enzyme_GPR_201 => Enzyme_GPR_201_complex
   Genes: MPN429

330. dGTP:3-phospho-D-glycerate 1-phosphotransferase_k1 (RR09796_k1_rev)
   Enzyme_GPR_201_complex => dGTP + 3-Phospho-D-glycerate + Enzyme_GPR_201
   Genes: MPN429

331. dGTP:3-phospho-D-glycerate 1-phosphotransferase_k1 (RR09796_k1)
   dGTP + 3-Phospho-D-glycerate + Enzyme_GPR_201 => Enzyme_GPR_201_complex
   Genes: MPN429

332. dGTP:3-phospho-D-glycerate 1-phosphotransferase_k2 (RR09796_k2)
   Enzyme_GPR_201_complex => dGDP + 1,3-Bisphospho-D-glycerate + Enzyme_GPR_201
   Genes: MPN429

333. D-Glyceraldehyde-3-phosphate:NAD+ oxidoreductase(phosphorylating)_k2 (RR00685_k2_rev)
   H+ + 1,3-Bisphospho-D-glycerate + NADH + Enzyme_GPR_202 => Enzyme_GPR_202_complex
   Genes: MPN430

334. D-Glyceraldehyde-3-phosphate:NAD+ oxidoreductase(phosphorylating)_k2 (RR00685_k2)
   Enzyme_GPR_202_complex => H+ + 1,3-Bisphospho-D-glycerate + NADH + Enzyme_GPR_202
   Genes: MPN430

335. dGTP:3-phospho-D-glycerate 1-phosphotransferase_k2 (RR09796_k2_rev)
   dGDP + 1,3-Bisphospho-D-glycerate + Enzyme_GPR_201 => Enzyme_GPR_201_complex
   Genes: MPN429

336. dATP:3-phospho-D-glycerate 1-phosphotransferase_k1 (RR09795_k1_rev)
   Enzyme_GPR_201_complex => 3-Phospho-D-glycerate + dATP + Enzyme_GPR_201
   Genes: MPN429

337. 2-Phospho-D-glycerate 2,3-phosphomutase_k2 (RR03681_k2_rev)
   3-Phospho-D-glycerate + Enzyme_GPR_227 => Enzyme_GPR_227_complex
   Genes: MPN628

338. 2-Phospho-D-glycerate 2,3-phosphomutase_k2 (RR03681_k2)
   Enzyme_GPR_227_complex => 3-Phospho-D-glycerate + Enzyme_GPR_227
   Genes: MPN628

339. ATP:3-phospho-D-glycerate 1-phosphotransferase_k1 (RR03675_k1)
   3-Phospho-D-glycerate + ATP + Enzyme_GPR_201 => Enzyme_GPR_201_complex
   Genes: MPN429

340. dATP:3-phospho-D-glycerate 1-phosphotransferase_k2 (RR09795_k2)
   Enzyme_GPR_201_complex => 1,3-Bisphospho-D-glycerate + dADP + Enzyme_GPR_201
   Genes: MPN429

341. dATP:3-phospho-D-glycerate 1-phosphotransferase_k2 (RR09795_k2_rev)
   1,3-Bisphospho-D-glycerate + dADP + Enzyme_GPR_201 => Enzyme_GPR_201_complex
   Genes: MPN429

342. ATP:3-phospho-D-glycerate 1-phosphotransferase_k1 (RR03675_k1_rev)
   Enzyme_GPR_201_complex => 3-Phospho-D-glycerate + ATP + Enzyme_GPR_201
   Genes: MPN429

343. GTP:3-phospho-D-glycerate 1-phosphotransferase_k1 (RR03680_k1)
   3-Phospho-D-glycerate + GTP + Enzyme_GPR_201 => Enzyme_GPR_201_complex
   Genes: MPN429

344. ATP:3-phospho-D-glycerate 1-phosphotransferase_k2 (RR03675_k2)
   Enzyme_GPR_201_complex => ADP + 1,3-Bisphospho-D-glycerate + Enzyme_GPR_201
   Genes: MPN429

345. ATP:3-phospho-D-glycerate 1-phosphotransferase_k2 (RR03675_k2_rev)
   ADP + 1,3-Bisphospho-D-glycerate + Enzyme_GPR_201 => Enzyme_GPR_201_complex
   Genes: MPN429

346. GTP:3-phospho-D-glycerate 1-phosphotransferase_k1 (RR03680_k1_rev)
   Enzyme_GPR_201_complex => 3-Phospho-D-glycerate + GTP + Enzyme_GPR_201
   Genes: MPN429

347. GTP:3-phospho-D-glycerate 1-phosphotransferase_k2 (RR03680_k2_rev)
   GDP + 1,3-Bisphospho-D-glycerate + Enzyme_GPR_201 => Enzyme_GPR_201_complex
   Genes: MPN429

348. GTP:3-phospho-D-glycerate 1-phosphotransferase_k2 (RR03680_k2)
   Enzyme_GPR_201_complex => GDP + 1,3-Bisphospho-D-glycerate + Enzyme_GPR_201
   Genes: MPN429

349. Enzyme_GPR_201_Import_Export
   Enzyme_GPR_201 =>
   Genes: unknown gene

350. ATP:dAMP phosphotransferase_k2 (RR03698_k2_rev)
   ADP + dADP + Enzyme_GPR_166 => Enzyme_GPR_166_complex
   Genes: MPN185

351. adenylate kinase_k1 (RR08879_k1_rev)
   Enzyme_GPR_166_complex => AMP + ATP + Enzyme_GPR_166
   Genes: MPN185

352. adenylate kinase_k1 (RR08879_k1)
   AMP + ATP + Enzyme_GPR_166 => Enzyme_GPR_166_complex
   Genes: MPN185

353. adenylate kinase_k2 (RR08879_k2)
   Enzyme_GPR_166_complex => 2 ADP + Enzyme_GPR_166
   Genes: MPN185

354. adenylate kinase_k2 (RR08879_k2_rev)
   2 ADP + Enzyme_GPR_166 => Enzyme_GPR_166_complex
   Genes: MPN185

355. ATP:dAMP phosphotransferase_k1 (RR03698_k1_rev)
   Enzyme_GPR_166_complex => ATP + dAMP + Enzyme_GPR_166
   Genes: MPN185

356. ATP:dAMP phosphotransferase_k1 (RR03698_k1)
   ATP + dAMP + Enzyme_GPR_166 => Enzyme_GPR_166_complex
   Genes: MPN185

357. ATP:dAMP phosphotransferase_k2 (RR03698_k2)
   Enzyme_GPR_166_complex => ADP + dADP + Enzyme_GPR_166
   Genes: MPN185

358. Enzyme_GPR_166_Import_Export
   Enzyme_GPR_166 =>
   Genes: unknown gene

359. Enzyme_GPR_227_Import_Export
   Enzyme_GPR_227 =>
   Genes: unknown gene

360. Enzyme_GPR_202_Import_Export
   Enzyme_GPR_202 =>
   Genes: unknown gene

361. ATP:dGMP phosphotransferase_k2 (RR01147_k2_rev)
   dGDP + ADP + Enzyme_GPR_169 => Enzyme_GPR_169_complex
   Genes: MPN246

362. ATP:dGMP phosphotransferase_k2 (RR01147_k2)
   Enzyme_GPR_169_complex => dGDP + ADP + Enzyme_GPR_169
   Genes: MPN246

363. ATP:GMP phosphotransferase_k1 (RR00171_k1)
   ATP + GMP + Enzyme_GPR_169 => Enzyme_GPR_169_complex
   Genes: MPN246

364. ATP:GMP phosphotransferase_k1 (RR00171_k1_rev)
   Enzyme_GPR_169_complex => ATP + GMP + Enzyme_GPR_169
   Genes: MPN246

365. Guanosine 5'-monophosphate phosphohydrolase_k1 (IR00777_k1)
   GMP + H2O + Enzyme_GPR_37 => Enzyme_GPR_37_complex
   Genes: Empty_grRule_131

366. Guanosine 5'-monophosphate phosphohydrolase_k1 (IR00777_k1_rev)
   Enzyme_GPR_37_complex => GMP + H2O + Enzyme_GPR_37
   Genes: Empty_grRule_131

367. Enzyme_GPR_37_Import_Export
   Enzyme_GPR_37 =>
   Genes: unknown gene

368. Guanosine 5'-monophosphate phosphohydrolase_k2 (IR00777_k2)
   Enzyme_GPR_37_complex => Guanosine + Orthophosphate + Enzyme_GPR_37
   Genes: Empty_grRule_131

369. ATP:GMP phosphotransferase_k2 (RR00171_k2_rev)
   GDP + ADP + Enzyme_GPR_169 => Enzyme_GPR_169_complex
   Genes: MPN246

370. ATP:GMP phosphotransferase_k2 (RR00171_k2)
   Enzyme_GPR_169_complex => GDP + ADP + Enzyme_GPR_169
   Genes: MPN246

371. Enzyme_GPR_169_Import_Export
   Enzyme_GPR_169 =>
   Genes: unknown gene

372. Enzyme_GPR_146_Import_Export
   Enzyme_GPR_146 =>
   Genes: unknown gene

373. DNA synthesis (Mpn)_k2 (IR09861_k2)
   Enzyme_GPR_146_complex => 140 H+ + DNA (Mpn) + 140 ADP + 100 Pyrophosphate + 140 Orthophosphate + Enzyme_GPR_146
   Genes: MPN034 and MPN378

374. Enzyme_GPR_181_Import_Export
   Enzyme_GPR_181 =>
   Genes: unknown gene

375. dGTP:pyruvate O2-phosphotransferase (R)_k1 (IR05416_k1_rev)
   Enzyme_GPR_181_complex => H+ + dGDP + Phosphoenolpyruvate + Enzyme_GPR_181
   Genes: MPN303

376. dGTP:pyruvate O2-phosphotransferase (R)_k2 (IR05416_k2)
   Enzyme_GPR_181_complex => dGTP + Pyruvate + Enzyme_GPR_181
   Genes: MPN303

377. UTP:pyruvate O2-phosphotransferase (R)_k1 (IR04740_k1_rev)
   Enzyme_GPR_181_complex => H+ + UDP + Phosphoenolpyruvate + Enzyme_GPR_181
   Genes: MPN303

378. UTP:pyruvate O2-phosphotransferase (R)_k2 (IR04740_k2)
   Enzyme_GPR_181_complex => Pyruvate + UTP + Enzyme_GPR_181
   Genes: MPN303

379. pyruvate kinase 4_k1 (IR09793_k1_rev)
   Enzyme_GPR_181_complex => H+ + dTDP + Phosphoenolpyruvate + Enzyme_GPR_181
   Genes: MPN303

380. ATP:dTMP phosphotransferase_k2 (RR01151_k2_rev)
   dTDP + ADP + Enzyme_GPR_141 => Enzyme_GPR_141_complex
   Genes: MPN006

381. ATP:dTMP phosphotransferase_k1 (RR01151_k1_rev)
   Enzyme_GPR_141_complex => dTMP + ATP + Enzyme_GPR_141
   Genes: MPN006

382. ATP:dTMP phosphotransferase_k1 (RR01151_k1)
   dTMP + ATP + Enzyme_GPR_141 => Enzyme_GPR_141_complex
   Genes: MPN006

383. ATP:dTMP phosphotransferase_k2 (RR01151_k2)
   Enzyme_GPR_141_complex => dTDP + ADP + Enzyme_GPR_141
   Genes: MPN006

384. ATP:dUMP phosphotransferase_k1 (RR01155_k1)
   ATP + dUMP + Enzyme_GPR_141 => Enzyme_GPR_141_complex
   Genes: MPN006

385. ATP:dUMP phosphotransferase_k1 (RR01155_k1_rev)
   Enzyme_GPR_141_complex => ATP + dUMP + Enzyme_GPR_141
   Genes: MPN006

386. 5,10-Methylenetetrahydrofolate:dUMP C-methyltransferase_k1 (RR01158_k1)
   dUMP + 5,10-Methylenetetrahydrofolate + Enzyme_GPR_182 => Enzyme_GPR_182_complex
   Genes: MPN320

387. 5,10-Methylenetetrahydrofolate:dUMP C-methyltransferase_k1 (RR01158_k1_rev)
   Enzyme_GPR_182_complex => dUMP + 5,10-Methylenetetrahydrofolate + Enzyme_GPR_182
   Genes: MPN320

388. 5,10-Methylenetetrahydrofolate:glycine hydroxymethyltransferase_k1 (RR00598_k1)
   Glycine + H2O + 5,10-Methylenetetrahydrofolate + Enzyme_GPR_221 => Enzyme_GPR_221_complex
   Genes: MPN576

389. 5,10-Methylenetetrahydrofolate:glycine hydroxymethyltransferase_k1 (RR00598_k1_rev)
   Enzyme_GPR_221_complex => Glycine + H2O + 5,10-Methylenetetrahydrofolate + Enzyme_GPR_221
   Genes: MPN576

390. glycine reversible transport via proton symport (R)_k1 (IR08707_k1)
   H+ + Glycine + Enzyme_GPR_106 => Enzyme_GPR_106_complex
   Genes: Empty_grRule_69

391. glycine reversible transport via proton symport (R)_k1 (IR08707_k1_rev)
   Enzyme_GPR_106_complex => H+ + Glycine + Enzyme_GPR_106
   Genes: Empty_grRule_69

392. Glycyl-tRNA synthetase_k1 (IR09899_k1)
   tRNA(Gly) + ATP + Glycine + Enzyme_GPR_188 => Enzyme_GPR_188_complex
   Genes: MPN354

393. Glycyl-tRNA synthetase_k1 (IR09899_k1_rev)
   Enzyme_GPR_188_complex => tRNA(Gly) + ATP + Glycine + Enzyme_GPR_188
   Genes: MPN354

394. Enzyme_GPR_188_Import_Export
   Enzyme_GPR_188 =>
   Genes: unknown gene

395. Glycyl-tRNA synthetase_k2 (IR09899_k2)
   Enzyme_GPR_188_complex => Glycyl-tRNA(Gly) + AMP + Pyrophosphate + Enzyme_GPR_188
   Genes: MPN354

396. apoACP synthesis_k1 (IR09934_k1)
   Glycyl-tRNA(Gly) + 5 L-Seryl-tRNA(Ser) + 3 L-Asparaginyl-tRNA(Asn) + 11 L-Glutamyl-tRNA(Glu) + 199 ATP + 5 L-Valyl-tRNA(Val) + 8 L-Isoleucyl-tRNA(Ile) + 4 L-Alanyl-tRNA(Ala) + L-Threonyl-tRNA(Thr) + L-Histidyl-tRNA(His) + 12 L-Leucyl-tRNA(Leu) + N-Formylmethionyl-tRNA(Met) + 4 L-Glutaminyl-tRNA(Gln) + 199 H2O + 6 L-Aspartyl-tRNA(Asp) + 2 L-Arginyl-tRNA(Arg) + 11 L-Lysyl-tRNA(Lys) + L-Prolyl-tRNA(Pro) + 3 L-Methionyl-tRNA(Met) + 5 L-Phenylalanyl-tRNA(Phe) + Enzyme_GPR_86 => Enzyme_GPR_86_complex
   Genes: Empty_grRule_50

397. apoACP synthesis_k1 (IR09934_k1_rev)
   Enzyme_GPR_86_complex => Glycyl-tRNA(Gly) + 5 L-Seryl-tRNA(Ser) + 3 L-Asparaginyl-tRNA(Asn) + 11 L-Glutamyl-tRNA(Glu) + 199 ATP + 5 L-Valyl-tRNA(Val) + 8 L-Isoleucyl-tRNA(Ile) + 4 L-Alanyl-tRNA(Ala) + L-Threonyl-tRNA(Thr) + L-Histidyl-tRNA(His) + 12 L-Leucyl-tRNA(Leu) + N-Formylmethionyl-tRNA(Met) + 4 L-Glutaminyl-tRNA(Gln) + 199 H2O + 6 L-Aspartyl-tRNA(Asp) + 2 L-Arginyl-tRNA(Arg) + 11 L-Lysyl-tRNA(Lys) + L-Prolyl-tRNA(Pro) + 3 L-Methionyl-tRNA(Met) + 5 L-Phenylalanyl-tRNA(Phe) + Enzyme_GPR_86
   Genes: Empty_grRule_50

398. Protein synthesis  (Mpn)_k1 (IR09909_k1)
   21 Glycyl-tRNA(Gly) + 21 L-Seryl-tRNA(Ser) + 20 L-Asparaginyl-tRNA(Asn) + 22 L-Glutamyl-tRNA(Glu) + 826 ATP + 10 L-Tyrosyl-tRNA(Tyr) + 25 L-Valyl-tRNA(Val) + 22 L-Isoleucyl-tRNA(Ile) + 27 L-Alanyl-tRNA(Ala) + 21 L-Threonyl-tRNA(Thr) + 6 L-Histidyl-tRNA(His) + 3 L-Cysteinyl-tRNA(Cys) + 29 L-Leucyl-tRNA(Leu) + N-Formylmethionyl-tRNA(Met) + 17 L-Glutaminyl-tRNA(Gln) + 482 H2O + 18 L-Aspartyl-tRNA(Asp) + 13 L-Arginyl-tRNA(Arg) + 32 L-Lysyl-tRNA(Lys) + 14 L-Prolyl-tRNA(Pro) + 5 L-Methionyl-tRNA(Met) + 3 L-Tryptophanyl-tRNA(Trp) + 15 L-Phenylalanyl-tRNA(Phe) + Enzyme_GPR_11 => Enzyme_GPR_11_complex
   Genes: Empty_grRule_108

399. Protein synthesis  (Mpn)_k1 (IR09909_k1_rev)
   Enzyme_GPR_11_complex => 21 Glycyl-tRNA(Gly) + 21 L-Seryl-tRNA(Ser) + 20 L-Asparaginyl-tRNA(Asn) + 22 L-Glutamyl-tRNA(Glu) + 826 ATP + 10 L-Tyrosyl-tRNA(Tyr) + 25 L-Valyl-tRNA(Val) + 22 L-Isoleucyl-tRNA(Ile) + 27 L-Alanyl-tRNA(Ala) + 21 L-Threonyl-tRNA(Thr) + 6 L-Histidyl-tRNA(His) + 3 L-Cysteinyl-tRNA(Cys) + 29 L-Leucyl-tRNA(Leu) + N-Formylmethionyl-tRNA(Met) + 17 L-Glutaminyl-tRNA(Gln) + 482 H2O + 18 L-Aspartyl-tRNA(Asp) + 13 L-Arginyl-tRNA(Arg) + 32 L-Lysyl-tRNA(Lys) + 14 L-Prolyl-tRNA(Pro) + 5 L-Methionyl-tRNA(Met) + 3 L-Tryptophanyl-tRNA(Trp) + 15 L-Phenylalanyl-tRNA(Phe) + Enzyme_GPR_11
   Genes: Empty_grRule_108

400. methionyl-tRNA formyltransferase_k1 (IR09797_k1)
   10-Formyltetrahydrofolate + L-Methionyl-tRNA(Met) + Enzyme_GPR_213 => Enzyme_GPR_213_complex
   Genes: MPN543

401. methionyl-tRNA formyltransferase_k1 (IR09797_k1_rev)
   Enzyme_GPR_213_complex => 10-Formyltetrahydrofolate + L-Methionyl-tRNA(Met) + Enzyme_GPR_213
   Genes: MPN543

402. 5,10-Methenyltetrahydrofolate 5-hydrolase(decyclizing)_k2 (RR00902_k2_rev)
   10-Formyltetrahydrofolate + Enzyme_GPR_142 => Enzyme_GPR_142_complex
   Genes: MPN017

403. 5,10-Methenyltetrahydrofolate 5-hydrolase(decyclizing)_k1 (RR00902_k1_rev)
   Enzyme_GPR_142_complex => 5,10-Methenyltetrahydrofolate + H2O + Enzyme_GPR_142
   Genes: MPN017

404. 5,10-Methenyltetrahydrofolate 5-hydrolase(decyclizing)_k1 (RR00902_k1)
   5,10-Methenyltetrahydrofolate + H2O + Enzyme_GPR_142 => Enzyme_GPR_142_complex
   Genes: MPN017

405. 5,10-Methenyltetrahydrofolate 5-hydrolase(decyclizing)_k2 (RR00902_k2)
   Enzyme_GPR_142_complex => 10-Formyltetrahydrofolate + Enzyme_GPR_142
   Genes: MPN017

406. 5,10-Methylenetetrahydrofolate:NADP+ oxidoreductase_k1 (RR00771_k1)
   5,10-Methylenetetrahydrofolate + NADP+ + Enzyme_GPR_142 => Enzyme_GPR_142_complex
   Genes: MPN017

407. 5,10-Methylenetetrahydrofolate:NADP+ oxidoreductase_k1 (RR00771_k1_rev)
   Enzyme_GPR_142_complex => 5,10-Methylenetetrahydrofolate + NADP+ + Enzyme_GPR_142
   Genes: MPN017

408. 5,10-Methylenetetrahydrofolate:NADP+ oxidoreductase_k2 (RR00771_k2_rev)
   5,10-Methenyltetrahydrofolate + H+ + NADPH + Enzyme_GPR_142 => Enzyme_GPR_142_complex
   Genes: MPN017

409. 5,10-Methylenetetrahydrofolate:NADP+ oxidoreductase_k2 (RR00771_k2)
   Enzyme_GPR_142_complex => 5,10-Methenyltetrahydrofolate + H+ + NADPH + Enzyme_GPR_142
   Genes: MPN017

410. S-Aminomethyldihydrolipoylprotein:(6S)-tetrahydrofolateaminomethyltransferase (ammonia-forming) (R)_k1 (IR08208_k1)
   5,10-Methenyltetrahydrofolate + H+ + H2O + Enzyme_GPR_221 => Enzyme_GPR_221_complex
   Genes: MPN576

411. 5,10-Methylenetetrahydrofolate:glycine hydroxymethyltransferase_k2 (RR00598_k2)
   Enzyme_GPR_221_complex => L-Serine + Tetrahydrofolate + Enzyme_GPR_221
   Genes: MPN576

412. 5,10-Methylenetetrahydrofolate:glycine hydroxymethyltransferase_k2 (RR00598_k2_rev)
   L-Serine + Tetrahydrofolate + Enzyme_GPR_221 => Enzyme_GPR_221_complex
   Genes: MPN576

413. S-Aminomethyldihydrolipoylprotein:(6S)-tetrahydrofolateaminomethyltransferase (ammonia-forming) (R)_k1 (IR08208_k1_rev)
   Enzyme_GPR_221_complex => 5,10-Methenyltetrahydrofolate + H+ + H2O + Enzyme_GPR_221
   Genes: MPN576

414. Enzyme_GPR_221_Import_Export
   Enzyme_GPR_221 =>
   Genes: unknown gene

415. S-Aminomethyldihydrolipoylprotein:(6S)-tetrahydrofolateaminomethyltransferase (ammonia-forming) (R)_k2 (IR08208_k2)
   Enzyme_GPR_221_complex => 5-Formyltetrahydrofolate + Enzyme_GPR_221
   Genes: MPN576

416. 5-Formyltetrahydrofolate cyclo-ligase (ADP-forming)_k1 (IR03832_k1)
   ATP + 5-Formyltetrahydrofolate + Enzyme_GPR_186 => Enzyme_GPR_186_complex
   Genes: MPN348

417. 5-Formyltetrahydrofolate cyclo-ligase (ADP-forming)_k1 (IR03832_k1_rev)
   Enzyme_GPR_186_complex => ATP + 5-Formyltetrahydrofolate + Enzyme_GPR_186
   Genes: MPN348

418. Enzyme_GPR_186_Import_Export
   Enzyme_GPR_186 =>
   Genes: unknown gene

419. 5-Formyltetrahydrofolate cyclo-ligase (ADP-forming)_k2 (IR03832_k2)
   Enzyme_GPR_186_complex => 5,10-Methenyltetrahydrofolate + 2 H+ + ADP + Orthophosphate + Enzyme_GPR_186
   Genes: MPN348

420. SERt2r (R)_k1 (IR08835_k1)
   H+ + L-Serine + Enzyme_GPR_132 => Enzyme_GPR_132_complex
   Genes: Empty_grRule_92

421. SERt2r (R)_k1 (IR08835_k1_rev)
   Enzyme_GPR_132_complex => H+ + L-Serine + Enzyme_GPR_132
   Genes: Empty_grRule_92

422. Seryl-tRNA synthetase_k1 (IR09907_k1)
   ATP + L-Serine + tRNA(Ser) + Enzyme_GPR_140 => Enzyme_GPR_140_complex
   Genes: MPN005

423. Seryl-tRNA synthetase_k1 (IR09907_k1_rev)
   Enzyme_GPR_140_complex => ATP + L-Serine + tRNA(Ser) + Enzyme_GPR_140
   Genes: MPN005

424. Enzyme_GPR_140_Import_Export
   Enzyme_GPR_140 =>
   Genes: unknown gene

425. Seryl-tRNA synthetase_k2 (IR09907_k2)
   Enzyme_GPR_140_complex => AMP + L-Seryl-tRNA(Ser) + Pyrophosphate + Enzyme_GPR_140
   Genes: MPN005

426. Enzyme_GPR_132_Import_Export
   Enzyme_GPR_132 =>
   Genes: unknown gene

427. SERt2r (R)_k2 (IR08835_k2)
   Enzyme_GPR_132_complex => H+[e] + L-Serine[e] + Enzyme_GPR_132
   Genes: Empty_grRule_92

428. SINK: L-Serine[e]_k1 (RR09484_k1)
   L-Serine[e] + Enzyme_GPR_59 => Enzyme_GPR_59_complex
   Genes: Empty_grRule_26

429. SINK: L-Serine[e]_k1 (RR09484_k1_rev)
   Enzyme_GPR_59_complex => L-Serine[e] + Enzyme_GPR_59
   Genes: Empty_grRule_26

430. L-Serine transport via ABC System_k1 (IR09845_k1)
   L-Serine[e] + ATP + H2O + Enzyme_GPR_89 => Enzyme_GPR_89_complex
   Genes: Empty_grRule_53

431. L-Serine transport via ABC System_k1 (IR09845_k1_rev)
   Enzyme_GPR_89_complex => L-Serine[e] + ATP + H2O + Enzyme_GPR_89
   Genes: Empty_grRule_53

432. Enzyme_GPR_89_Import_Export
   Enzyme_GPR_89 =>
   Genes: unknown gene

433. L-Serine transport via ABC System_k2 (IR09845_k2)
   Enzyme_GPR_89_complex => H+ + ADP + L-Serine + Orthophosphate + Enzyme_GPR_89
   Genes: Empty_grRule_53

434. SINK: L-Serine[e]_k2 (RR09484_k2_rev)
   Enzyme_GPR_59 => Enzyme_GPR_59_complex
   Genes: Empty_grRule_26

435. SINK: L-Serine[e]_k2 (RR09484_k2)
   Enzyme_GPR_59_complex => Enzyme_GPR_59
   Genes: Empty_grRule_26

436. Enzyme_GPR_59_Import_Export
   Enzyme_GPR_59 =>
   Genes: unknown gene

437. 5,6,7,8-Tetrahydrofolate:NAD+ oxidoreductase_k1 (RR00590_k1)
   Tetrahydrofolate + NAD+ + Enzyme_GPR_183 => Enzyme_GPR_183_complex
   Genes: MPN321 or MPN300

438. Dihydrofolate:NAD+ oxidoreductase_k1 (RR01236_k1_rev)
   Enzyme_GPR_183_complex => Dihydrofolate + NAD+ + Enzyme_GPR_183
   Genes: MPN321 or MPN300

439. 5,10-Methylenetetrahydrofolate:dUMP C-methyltransferase_k2 (RR01158_k2_rev)
   dTMP + Dihydrofolate + Enzyme_GPR_182 => Enzyme_GPR_182_complex
   Genes: MPN320

440. 5,10-Methylenetetrahydrofolate:dUMP C-methyltransferase_k2 (RR01158_k2)
   Enzyme_GPR_182_complex => dTMP + Dihydrofolate + Enzyme_GPR_182
   Genes: MPN320

441. Thymidylate 5'-phosphohydrolase_k1 (IR03716_k1)
   dTMP + H2O + Enzyme_GPR_9 => Enzyme_GPR_9_complex
   Genes: Empty_grRule_106

442. Thymidylate 5'-phosphohydrolase_k1 (IR03716_k1_rev)
   Enzyme_GPR_9_complex => dTMP + H2O + Enzyme_GPR_9
   Genes: Empty_grRule_106

443. Enzyme_GPR_9_Import_Export
   Enzyme_GPR_9 =>
   Genes: unknown gene

444. Thymidylate 5'-phosphohydrolase_k2 (IR03716_k2)
   Enzyme_GPR_9_complex => Thymidine + Orthophosphate + Enzyme_GPR_9
   Genes: Empty_grRule_106

445. ATP:thymidine 5'-phosphotransferase_k1 (IR03714_k1)
   ATP + Thymidine + Enzyme_GPR_148 => Enzyme_GPR_148_complex
   Genes: MPN044

446. ATP:thymidine 5'-phosphotransferase_k1 (IR03714_k1_rev)
   Enzyme_GPR_148_complex => ATP + Thymidine + Enzyme_GPR_148
   Genes: MPN044

447. ATP:deoxyuridine 5'-phosphotransferase_k1 (IR01156_k1)
   ATP + Deoxyuridine + Enzyme_GPR_148 => Enzyme_GPR_148_complex
   Genes: MPN044

448. ATP:thymidine 5'-phosphotransferase_k2 (IR03714_k2)
   Enzyme_GPR_148_complex => dTMP + H+ + ADP + Enzyme_GPR_148
   Genes: MPN044

449. Enzyme_GPR_148_Import_Export
   Enzyme_GPR_148 =>
   Genes: unknown gene

450. ATP:deoxyuridine 5'-phosphotransferase_k1 (IR01156_k1_rev)
   Enzyme_GPR_148_complex => ATP + Deoxyuridine + Enzyme_GPR_148
   Genes: MPN044

451. ATP:deoxyuridine 5'-phosphotransferase_k2 (IR01156_k2)
   Enzyme_GPR_148_complex => H+ + ADP + dUMP + Enzyme_GPR_148
   Genes: MPN044

452. dUMP + H2O >=< Deoxyuridine + Orthophosphate_k1 (IR01159_k1)
   dUMP + H2O + Enzyme_GPR_22 => Enzyme_GPR_22_complex
   Genes: Empty_grRule_118

453. dUMP + H2O >=< Deoxyuridine + Orthophosphate_k1 (IR01159_k1_rev)
   Enzyme_GPR_22_complex => dUMP + H2O + Enzyme_GPR_22
   Genes: Empty_grRule_118

454. Enzyme_GPR_22_Import_Export
   Enzyme_GPR_22 =>
   Genes: unknown gene

455. dUMP + H2O >=< Deoxyuridine + Orthophosphate_k2 (IR01159_k2)
   Enzyme_GPR_22_complex => Orthophosphate + Deoxyuridine + Enzyme_GPR_22
   Genes: Empty_grRule_118

456. Dihydrofolate:NAD+ oxidoreductase_k1 (RR01236_k1)
   Dihydrofolate + NAD+ + Enzyme_GPR_183 => Enzyme_GPR_183_complex
   Genes: MPN321 or MPN300

457. Dihydrofolate:NAD+ oxidoreductase_k2 (RR01236_k2)
   Enzyme_GPR_183_complex => Folic acid + NADH + Enzyme_GPR_183
   Genes: MPN321 or MPN300

458. Dihydrofolate:NAD+ oxidoreductase_k2 (RR01236_k2_rev)
   Folic acid + NADH + Enzyme_GPR_183 => Enzyme_GPR_183_complex
   Genes: MPN321 or MPN300

459. 5,6,7,8-Tetrahydrofolate:NAD+ oxidoreductase_k1 (RR00590_k1_rev)
   Enzyme_GPR_183_complex => Tetrahydrofolate + NAD+ + Enzyme_GPR_183
   Genes: MPN321 or MPN300

460. Formate:tetrahydrofolate ligase (ADP-forming)_k1 (IR00596_k1)
   ATP + Formate + Tetrahydrofolate + Enzyme_GPR_142 => Enzyme_GPR_142_complex
   Genes: MPN017

461. Formate:tetrahydrofolate ligase (ADP-forming)_k1 (IR00596_k1_rev)
   Enzyme_GPR_142_complex => ATP + Formate + Tetrahydrofolate + Enzyme_GPR_142
   Genes: MPN017

462. Formate:NAD+ oxidoreductase_k1 (RR00275_k1)
   Formate + NAD+ + Enzyme_GPR_35 => Enzyme_GPR_35_complex
   Genes: Empty_grRule_13

463. Formate:NAD+ oxidoreductase_k1 (RR00275_k1_rev)
   Enzyme_GPR_35_complex => Formate + NAD+ + Enzyme_GPR_35
   Genes: Empty_grRule_13

464. Formate:NAD+ oxidoreductase_k2 (RR00275_k2_rev)
   CO2 + NADH + Enzyme_GPR_35 => Enzyme_GPR_35_complex
   Genes: Empty_grRule_13

465. Formate:NAD+ oxidoreductase_k2 (RR00275_k2)
   Enzyme_GPR_35_complex => CO2 + NADH + Enzyme_GPR_35
   Genes: Empty_grRule_13

466. Enzyme_GPR_35_Import_Export
   Enzyme_GPR_35 =>
   Genes: unknown gene

467. Enzyme_GPR_142_Import_Export
   Enzyme_GPR_142 =>
   Genes: unknown gene

468. Formate:tetrahydrofolate ligase (ADP-forming)_k2 (IR00596_k2)
   Enzyme_GPR_142_complex => ADP + 10-Formyltetrahydrofolate + Orthophosphate + Enzyme_GPR_142
   Genes: MPN017

469. 5,6,7,8-Tetrahydrofolate:NAD+ oxidoreductase_k2 (RR00590_k2_rev)
   Dihydrofolate + H+ + NADH + Enzyme_GPR_183 => Enzyme_GPR_183_complex
   Genes: MPN321 or MPN300

470. 5,6,7,8-Tetrahydrofolate:NAD+ oxidoreductase_k2 (RR00590_k2)
   Enzyme_GPR_183_complex => Dihydrofolate + H+ + NADH + Enzyme_GPR_183
   Genes: MPN321 or MPN300

471. Enzyme_GPR_183_Import_Export
   Enzyme_GPR_183 =>
   Genes: unknown gene

472. Enzyme_GPR_182_Import_Export
   Enzyme_GPR_182 =>
   Genes: unknown gene

473. Enzyme_GPR_213_Import_Export
   Enzyme_GPR_213 =>
   Genes: unknown gene

474. methionyl-tRNA formyltransferase_k2 (IR09797_k2)
   Enzyme_GPR_213_complex => N-Formylmethionyl-tRNA(Met) + Tetrahydrofolate + Enzyme_GPR_213
   Genes: MPN543

475. Enzyme_GPR_11_Import_Export
   Enzyme_GPR_11 =>
   Genes: unknown gene

476. Protein synthesis  (Mpn)_k2 (IR09909_k2)
   Enzyme_GPR_11_complex => 22 tRNA(Ile) + 21 tRNA(Gly) + 826 H+ + 29 tRNA(Leu) + 13 tRNA(Arg) + 32 tRNA(Lys) + 17 tRNA(Gln) + 15 tRNA(Phe) + 25 tRNA(Val) + Formate + 826 ADP + 20 tRNA(Asn) + 3 tRNA(Trp) + 6 tRNA(Met) + 27 tRNA(Ala) + 10 tRNA(Tyr) + 6 tRNA(His) + 21 tRNA(Thr) + 22 tRNA(Glu) + 18 tRNA(Asp) + 14 tRNA(Pro) + 3 tRNA(Cys) + 21 tRNA(Ser) + 826 Orthophosphate + Protein (Mpn) + Enzyme_GPR_11
   Genes: Empty_grRule_108

477. Glutamyl-tRNA synthetase_k1 (IR04284_k1)
   ATP + L-Glutamate + tRNA(Glu) + Enzyme_GPR_234 => Enzyme_GPR_234_complex
   Genes: MPN678

478. Glutamyl-tRNA synthetase_k1 (IR04284_k1_rev)
   Enzyme_GPR_234_complex => ATP + L-Glutamate + tRNA(Glu) + Enzyme_GPR_234
   Genes: MPN678

479. GLUt2r (R)_k1 (IR08750_k1)
   H+ + L-Glutamate + Enzyme_GPR_99 => Enzyme_GPR_99_complex
   Genes: Empty_grRule_62

480. GLUt2r (R)_k1 (IR08750_k1_rev)
   Enzyme_GPR_99_complex => H+ + L-Glutamate + Enzyme_GPR_99
   Genes: Empty_grRule_62

481. Glutamyl-tRNA synthetase (GlntRNA)_k1 (IR09911_k1)
   ATP + tRNA(Gln) + L-Glutamate + Enzyme_GPR_234 => Enzyme_GPR_234_complex
   Genes: MPN678

482. Glutamyl-tRNA synthetase_k2 (IR04284_k2)
   Enzyme_GPR_234_complex => AMP + L-Glutamyl-tRNA(Glu) + Pyrophosphate + Enzyme_GPR_234
   Genes: MPN678

483. Enzyme_GPR_234_Import_Export
   Enzyme_GPR_234 =>
   Genes: unknown gene

484. Glutamyl-tRNA synthetase (GlntRNA)_k1 (IR09911_k1_rev)
   Enzyme_GPR_234_complex => ATP + tRNA(Gln) + L-Glutamate + Enzyme_GPR_234
   Genes: MPN678